One subsystem of bin61.mdl (vicru93/Community-scale-metabolic-modelling-in-AD), a genome-scale metabolic model of an organism or community that the file does not name: 6 reactions and 10 genes.
The model file names no subsystems; reactions are grouped by the subsystem or pathway that their identifiers have in BiGG, VMH, KEGG or MetaCyc, so a group may be only a fragment of its pathway.

1. (S)-lactaldehyde:NAD+ oxidoreductase, EC 1.2.1.22, 1.2.1.21, 1.2.1.-
   H2O + NAD + L-Lactaldehyde ⇌ NADH + 2 H+ + L-Lactate  (cytosol)
   Genes: bin61.fa_assembly.RAST.CDS.1332_mRNA and bin61.fa_assembly.RAST.CDS.1332
   Rhea 14280, 14278; KEGG R01446; MetaNetX MNXR101018

2. (S)-Malate:NADP+ oxidoreductase(oxaloacetate-decarboxylating), EC 1.1.1.40
   NADP + L-Malate → NADPH + CO2 + Pyruvate  (cytosol)
   Genes: bin61.fa_assembly.RAST.CDS.555_mRNA and bin61.fa_assembly.RAST.CDS.555
   Rhea 18256, 18254; KEGG R00216; MetaNetX MNXR101443

3. ATP:pyruvate,water phosphotransferase, EC 2.7.9.2
   H2O + ATP + Pyruvate → Phosphate + AMP + Phosphoenolpyruvate + 3 H+  (cytosol)
   Genes: bin61.fa_assembly.RAST.CDS.288_mRNA and bin61.fa_assembly.RAST.CDS.288
   Rhea 11367, 11365; KEGG R00199; MetaNetX MNXR103140

4. phosphate:oxaloacetate carboxy-lyase (adding phosphate;phosphoenolpyruvate-forming), EC 4.1.1.31
   H2O + CO2 + Phosphoenolpyruvate → Phosphate + Oxaloacetate + H+  (cytosol)
   Rhea 23075; KEGG R00345; MetaNetX MNXR103096

5. ATP:pyruvate,phosphate phosphotransferase, EC 2.7.9.1
   ATP + Phosphate + Pyruvate → PPi + AMP + Phosphoenolpyruvate + 2 H+  (cytosol)
   Genes: bin61.fa_assembly.RAST.CDS.1393 and bin61.fa_assembly.RAST.CDS.1393_mRNA
   Rhea 10759; KEGG R00206; MetaNetX MNXR103107

6. Acetyl-CoA:formate C-acetyltransferase, EC 2.3.1.54
   CoA + Pyruvate → Acetyl-CoA + Formate  (cytosol)
   Genes: bin61.fa_assembly.RAST.CDS.88 and bin61.fa_assembly.RAST.CDS.88_mRNA
   Rhea 11847; KEGG R00212; MetaNetX MNXR102514

Subsystem: Pyruvate metabolism